AGORA2 Cutibacterium acnes HL053PA1: Galactose metabolism
Organism: Cutibacterium acnes HL053PA1
8 reactions and 13 genes.

1. 2-dehydro-3-deoxy-6-phosphogalactonate aldolase, EC 4.1.2.21
   2-Dehydro-3-deoxy-D-galactonate 6-phosphate <-> Glyceraldehyde 3-phosphate + Pyruvate  (cytosol)
   Genes: HMPREF9564_RS07455 or WP_002517487.1

2. 3-Ketolactose galactohydrolase
   3-Ketolactose + Water <-> 3-Keto-beta-D-galactose + beta D-glucose  (cytosol)
   Genes: HMPREF9564_RS05365 or WP_002516535.1

3. b-galactosidase, EC 3.2.1.23
   Water + Lactose -> D-Galactose + D-glucose  (cytosol)
   Genes: (WP_002516535.1 or HMPREF9564_RS05365) or (WP_002516535.1 or HMPREF9564_RS05365)

4. Galactokinase, EC 2.7.1.6
   ATP + D-Galactose -> ADP + D-galactopyranose 1-phosphate + proton  (cytosol)
   Genes: HMPREF9564_RS11150 or HMPREF9564_RS08885 or WP_002519720.1 or WP_002515823.1

5. UDPglucose-Hexose-1-Phosphate Uridylyltransferase, EC 2.7.7.12
   D-galactopyranose 1-phosphate + UDPglucose <-> D-Glucose 1-phosphate + UDP-D-galactose(2-)  (cytosol)

6. UTP-Glucose-1-Phosphate Uridylyltransferase, EC 2.7.7.9
   D-Glucose 1-phosphate + proton + UTP <-> Diphosphate + UDPglucose  (cytosol)
   Genes: WP_002516708.1 or HMPREF9564_RS08440

7. UDPglucose 4-Epimerase, EC 5.1.3.2
   UDPglucose <-> UDP-D-galactose(2-)  (cytosol)
   Genes: HMPREF9564_RS10525

8. 1,4-Lactone hydroxyacylhydrolase
   1,4-Lactone + Water <-> 4-Hydroxyacid + proton  (cytosol)
   Genes: WP_002534223.1 or WP_002520081.1

Genes: HMPREF9564_RS07455, WP_002517487.1, HMPREF9564_RS11150, HMPREF9564_RS08885, WP_002519720.1, WP_002515823.1, WP_002516708.1, HMPREF9564_RS08440, HMPREF9564_RS05365, WP_002516535.1, WP_002534223.1, WP_002520081.1, HMPREF9564_RS10525